One subsystem of Aliivibrio_salmonicida_A_NWS_MAG_00012__testmultiplegenomes.RAST.fbamodel (TheMEMOLab/SalmonMicrobialGenomeAtlas_SMGA), a genome-scale metabolic model of Aliivibrio salmonicida: 3 reactions and 3 genes.
The model file names no subsystems; reactions are grouped by the subsystem or pathway that their identifiers have in BiGG, VMH, KEGG or MetaCyc, so a group may be only a fragment of its pathway.

reaction | equation | compartment | EC | gene rule | PMID
UDP-N-acetylmuramate:L-alanine ligase (ADP-forming) | ATP + L-Alanine + UDP-MurNAc → ADP + Phosphate + H+ + UDP-N-acetylmuramoyl-L-alanine | cytosol_0 | 6.3.2.8 | Aliivibrio_salmonicida_A_NWS_MAG_00012__testmultiplegenomes.RAST.CDS.934 | -
UDP-N-acetylmuramoyl-L-alanine:D-glutamate ligase(ADP-forming) | ATP + D-Glutamate + UDP-N-acetylmuramoyl-L-alanine → ADP + Phosphate + H+ + UDP-N-acetylmuramoyl-L-alanyl-D-glutamate | cytosol_0 | 6.3.2.9 | Aliivibrio_salmonicida_A_NWS_MAG_00012__testmultiplegenomes.RAST.CDS.937 | -
glutamate racemase | L-Glutamate ⇌ D-Glutamate | cytosol_0 | 5.1.1.3 | Aliivibrio_salmonicida_A_NWS_MAG_00012__testmultiplegenomes.RAST.CDS.2748 | -

Subsystem: D-Glutamine and D-glutamate metabolism